# Glycolysis / Gluconeogenesis - Chlamydia trachomatis RC-J/943
KEGG pathway ctcj00010
Organism: Chlamydia trachomatis RC-J/943 (Prokaryotes > Bacteria > Chlamydiota > Chlamydia)
Projected from a reference pathway through KEGG orthologs, so not all of it need apply to this organism.
Class: Metabolism > Carbohydrate metabolism

Glycolysis is the process of converting glucose into pyruvate and generating small amounts of ATP (energy) and NADH (reducing power). It is a central pathway that produces important precursor metabolites: six-carbon compounds of glucose-6P and fructose-6P and three-carbon compounds of glycerone-P, glyceraldehyde-3P, glycerate-3P, phosphoenolpyruvate, and pyruvate. Acetyl-CoA, another important precursor metabolite, is produced by oxidative decarboxylation of pyruvate. When the enzyme genes of this pathway are examined in completely sequenced genomes, the reaction steps of three-carbon compounds from glycerone-P to pyruvate form a conserved core module, which is found in almost all organisms and which sometimes contains operon structures in bacterial genomes. Gluconeogenesis is a synthesis pathway of glucose from noncarbohydrate precursors. It is essentially a reversal of glycolysis with minor variations of alternative paths.

Glycolysis, core module involving three-carbon compounds (module M00002, complete in this genome):
(1) Glycerone phosphate <=> D-Glyceraldehyde 3-phosphate. D-Glyceraldehyde 3-phosphate <=> Glycerone phosphate (R01015, EC 5.3.1.1). Catalysed by triosephosphate isomerase (TIM): tpiA (CTRC943_01690).
(2) D-Glyceraldehyde 3-phosphate <=> 3-Phospho-D-glyceroyl phosphate. D-Glyceraldehyde 3-phosphate + Orthophosphate + NAD+ <=> 3-Phospho-D-glyceroyl phosphate + NADH + H+ (R01061, EC 1.2.1.12). Catalysed by glyceraldehyde 3-phosphate dehydrogenase (phosphorylating): CTRC943_02660.
(3) 3-Phospho-D-glyceroyl phosphate <=> 3-Phospho-D-glycerate. ATP + 3-Phospho-D-glycerate <=> ADP + 3-Phospho-D-glyceroyl phosphate (R01512, EC 2.7.2.3). Catalysed by phosphoglycerate kinase: pgk (CTRC943_03660).
(4) 3-Phospho-D-glycerate <=> 2-Phospho-D-glycerate. 2-Phospho-D-glycerate <=> 3-Phospho-D-glycerate (R01518, EC 5.4.2.11). Catalysed by 2,3-bisphosphoglycerate-dependent phosphoglycerate mutase: CTRC943_03815.
(5) 2-Phospho-D-glycerate <=> Phosphoenolpyruvate. 2-Phospho-D-glycerate <=> Phosphoenolpyruvate + H2O (R00658, EC 4.2.1.11). Catalysed by enolase 1/2/3: eno (CTRC943_03075).
(6) Phosphoenolpyruvate => Pyruvate. ATP + Pyruvate <=> ADP + Phosphoenolpyruvate (R00200, EC 2.7.1.40). Catalysed by pyruvate kinase: CTRC943_01715.

Pyruvate oxidation, pyruvate => acetyl-CoA (module M00307, complete in this genome):
(1) Pyruvate + Thiamin diphosphate => 2-(alpha-Hydroxyethyl)thiamine diphosphate. Pyruvate + Thiamin diphosphate <=> 2-(alpha-Hydroxyethyl)thiamine diphosphate + CO2 (R00014, EC 1.2.4.1). Catalysed by pyruvate dehydrogenase E1 component subunit alpha: CTRC943_01255; pyruvate dehydrogenase E1 component subunit beta: CTRC943_01260.
(2) 2-(alpha-Hydroxyethyl)thiamine diphosphate + Enzyme N6-(lipoyl)lysine <=> [Dihydrolipoyllysine-residue acetyltransferase] S-acetyldihydrolipoyllysine + Thiamin diphosphate (R03270, EC 1.2.4.1). Catalysed by pyruvate dehydrogenase E1 component subunit alpha: CTRC943_01255; pyruvate dehydrogenase E1 component subunit beta: CTRC943_01260.
(3) [Dihydrolipoyllysine-residue acetyltransferase] S-acetyldihydrolipoyllysine <=> Acetyl-CoA + Enzyme N6-(dihydrolipoyl)lysine. Acetyl-CoA + Enzyme N6-(dihydrolipoyl)lysine <=> CoA + [Dihydrolipoyllysine-residue acetyltransferase] S-acetyldihydrolipoyllysine (R02569, EC 2.3.1.12). Catalysed by pyruvate dehydrogenase E2 component (dihydrolipoyllysine-residue acetyltransferase): CTRC943_01265.
- Alternative to steps 1-3: Pyruvate => Acetyl-CoA. Pyruvate + CoA + NAD+ <=> Acetyl-CoA + CO2 + NADH + H+ (R00209, EC 1.2.1.104). Catalysed by pyruvate dehydrogenase E1 component subunit alpha: CTRC943_01255; pyruvate dehydrogenase E1 component subunit beta: CTRC943_01260; dihydrolipoyl dehydrogenase: CTRC943_02920; pyruvate dehydrogenase E2 component (dihydrolipoyllysine-residue acetyltransferase): CTRC943_01265.
(4) Enzyme N6-(dihydrolipoyl)lysine <=> Enzyme N6-(lipoyl)lysine. Enzyme N6-(dihydrolipoyl)lysine + NAD+ <=> Enzyme N6-(lipoyl)lysine + NADH + H+ (R07618, EC 1.8.1.4). Catalysed by dihydrolipoyl dehydrogenase: CTRC943_02920.

Glycolysis (Embden-Meyerhof pathway), glucose => pyruvate (module M00001, partly present):
(1) alpha-D-Glucose => alpha-D-Glucose 6-phosphate. Reaction R01786 or R02189 or R09085. No gene is listed for this step.
(2) alpha-D-Glucose 6-phosphate <=> D-Fructose 6-phosphate (R13199, EC 5.3.1.9). Catalysed by glucose-6-phosphate isomerase: pgi (CTRC943_01965).
(3) D-Fructose 6-phosphate => D-Fructose 1,6-bisphosphate. ATP + D-Fructose 6-phosphate <=> ADP + D-Fructose 1,6-bisphosphate (R00756, EC 2.7.1.11). Catalysed by 6-phosphofructokinase 1: CTRC943_01050.
(4) D-Fructose 1,6-bisphosphate <=> Glycerone phosphate + D-Glyceraldehyde 3-phosphate (R01068, EC 4.1.2.13). Catalysed by fructose-bisphosphate aldolase, class I: CTRC943_01100.
(5) Glycerone phosphate <=> D-Glyceraldehyde 3-phosphate. Reaction R01015 (tpiA), as in step 1 of module M00002.
(6) D-Glyceraldehyde 3-phosphate <=> 3-Phospho-D-glyceroyl phosphate. Reaction R01061 (CTRC943_02660), as in step 2 of module M00002.
(7) 3-Phospho-D-glyceroyl phosphate <=> 3-Phospho-D-glycerate. Reaction R01512 (pgk), as in step 3 of module M00002.
(8) 3-Phospho-D-glycerate <=> 2-Phospho-D-glycerate. Reaction R01518 (CTRC943_03815), as in step 4 of module M00002.
(9) 2-Phospho-D-glycerate <=> Phosphoenolpyruvate. Reaction R00658 (eno), as in step 5 of module M00002.
(10) Phosphoenolpyruvate => Pyruvate. Reaction R00200 (CTRC943_01715), as in step 6 of module M00002.

Gluconeogenesis, oxaloacetate => fructose-6P (module M00003, partly present):
(1) Oxaloacetate => Phosphoenolpyruvate. GTP + Oxaloacetate <=> GDP + Phosphoenolpyruvate + CO2 (R00431, EC 4.1.1.32). Catalysed by phosphoenolpyruvate carboxykinase (GTP): CTRC943_03750. Alternatively: ITP + Oxaloacetate <=> IDP + Phosphoenolpyruvate + CO2 (R00726, EC 4.1.1.32). Catalysed by phosphoenolpyruvate carboxykinase (GTP): CTRC943_03750.
(2) Phosphoenolpyruvate <=> 2-Phospho-D-glycerate. Reaction R00658 (eno), as in step 5 of module M00002.
(3) 2-Phospho-D-glycerate <=> 3-Phospho-D-glycerate. Reaction R01518 (CTRC943_03815), as in step 4 of module M00002.
(4) 3-Phospho-D-glycerate <=> 3-Phospho-D-glyceroyl phosphate. Reaction R01512 (pgk), as in step 3 of module M00002.
(5) 3-Phospho-D-glyceroyl phosphate <=> D-Glyceraldehyde 3-phosphate. Reaction R01061 (CTRC943_02660), as in step 2 of module M00002.
(6) D-Glyceraldehyde 3-phosphate <=> Glycerone phosphate. Reaction R01015 (tpiA), as in step 1 of module M00002.
(7) Glycerone phosphate + D-Glyceraldehyde 3-phosphate <=> D-Fructose 1,6-bisphosphate. Reaction R01068 (CTRC943_01100), as in step 4 of module M00001.
(8) D-Fructose 1,6-bisphosphate => D-Fructose 6-phosphate. Reaction R00762. No gene is listed for this step.

Further reactions:
- alpha-D-Glucose 6-phosphate <=> beta-D-Glucose 6-phosphate (R02739, EC 5.3.1.9). Catalysed by glucose-6-phosphate isomerase: pgi.
- alpha-D-Glucose 6-phosphate <=> beta-D-Fructose 6-phosphate (R02740, EC 5.3.1.9). Catalysed by glucose-6-phosphate isomerase: pgi.
- D-Fructose 6-phosphate <=> D-Fructose 1,6-bisphosphate. Diphosphate + D-Fructose 6-phosphate <=> Orthophosphate + D-Fructose 1,6-bisphosphate (R00764, EC 2.7.1.90). Catalysed by diphosphate-dependent phosphofructokinase: CTRC943_01060.

Compounds on the reference map, across all species:
Pyruvate; Acetyl-CoA; D-Glucose; Acetate; Oxaloacetate; Thiamin diphosphate; Phosphoenolpyruvate; Acetaldehyde; D-Fructose 6-phosphate; D-Glucose 1-phosphate; Glycerone phosphate; D-Glyceraldehyde 3-phosphate; (S)-Lactate; 3-Phospho-D-glycerate; beta-D-Glucose; 3-Phospho-D-glyceroyl phosphate; alpha-D-Glucose; D-Fructose 1,6-bisphosphate; Ethanol; 2-Phospho-D-glycerate; alpha-D-Glucose 6-phosphate; 2,3-Bisphospho-D-glycerate; beta-D-Glucose 6-phosphate; Salicin; 2-(alpha-Hydroxyethyl)thiamine diphosphate; Arbutin; Arbutin 6-phosphate; Salicin 6-phosphate; Enzyme N6-(lipoyl)lysine; Enzyme N6-(dihydrolipoyl)lysine; [Dihydrolipoyllysine-residue acetyltransferase] S-acetyldihydrolipoyllysine

Modules complete in this genome:
- Glycolysis, core module involving three-carbon compounds (M00002)
- Pyruvate oxidation, pyruvate => acetyl-CoA (M00307)

Related pathways:
- Citrate cycle (TCA cycle); Pentose phosphate pathway; Starch and sucrose metabolism; Pyruvate metabolism; Propanoate metabolism; Carbon fixation by Calvin cycle
